Transport, intercellular in an organism or community that the file does not name
Subsystem of pairedModel_AS40_Kbase.sbml_6B07_Kbase (ashi198/FBA_analysis), a genome-scale metabolic model of an organism or community that the file does not name. It holds 169 reactions.
The model file names no subsystems; reactions are grouped by the subsystem or pathway that their identifiers have in BiGG, VMH, KEGG or MetaCyc, so a group may be only a fragment of its pathway.

- H plus [extracellular space] ⇌ H+ [compartment u]. AS40_Kbase.sbml_IEX_cpd00067[u]tr, no gene assigned.
- Adenosine [extracellular space] ⇌ Adenosine [compartment u]. AS40_Kbase.sbml_IEX_cpd00182[u]tr, no gene assigned.
- Adenosine [extracellular space] ⇌ Adenosine [compartment u]. 6B07_Kbase.sbml_IEX_cpd00182[u]tr, no gene assigned.
- Fumarate [extracellular space] ⇌ Fumarate [compartment u]. AS40_Kbase.sbml_IEX_cpd00106[u]tr, no gene assigned.
- Fumarate [extracellular space] ⇌ Fumarate [compartment u]. 6B07_Kbase.sbml_IEX_cpd00106[u]tr, no gene assigned.
- Nitrite [extracellular space] ⇌ Nitrite [compartment u]. AS40_Kbase.sbml_IEX_cpd00075[u]tr, no gene assigned.
- Nitrite [extracellular space] ⇌ Nitrite [compartment u]. 6B07_Kbase.sbml_IEX_cpd00075[u]tr, no gene assigned.
- Succinate [extracellular space] ⇌ Succinate [compartment u]. AS40_Kbase.sbml_IEX_cpd00036[u]tr, no gene assigned.
- Succinate [extracellular space] ⇌ Succinate [compartment u]. 6B07_Kbase.sbml_IEX_cpd00036[u]tr, no gene assigned.
- Pb [extracellular space] ⇌ Pb [compartment u]. AS40_Kbase.sbml_IEX_cpd04097[u]tr, no gene assigned.
- Pb [extracellular space] ⇌ Pb [compartment u]. 6B07_Kbase.sbml_IEX_cpd04097[u]tr, no gene assigned.
- ARSENOBETAINE [extracellular space] ⇌ ARSENOBETAINE [compartment u]. AS40_Kbase.sbml_IEX_cpd11597[u]tr, no gene assigned.
- Deoxyuridine [extracellular space] ⇌ Deoxyuridine [compartment u]. AS40_Kbase.sbml_IEX_cpd00412[u]tr, no gene assigned.
- Deoxyuridine [extracellular space] ⇌ Deoxyuridine [compartment u]. 6B07_Kbase.sbml_IEX_cpd00412[u]tr, no gene assigned.
- PPi [extracellular space] ⇌ PPi [compartment u]. AS40_Kbase.sbml_IEX_cpd00012[u]tr, no gene assigned.
- Cd2 plus [extracellular space] ⇌ Cd2+ [compartment u]. AS40_Kbase.sbml_IEX_cpd01012[u]tr, no gene assigned.
- Cd2 plus [extracellular space] ⇌ Cd2+ [compartment u]. 6B07_Kbase.sbml_IEX_cpd01012[u]tr, no gene assigned.
- Cbl [extracellular space] ⇌ Cbl [compartment u]. AS40_Kbase.sbml_IEX_cpd00635[u]tr, no gene assigned.
- Cbl [extracellular space] ⇌ Cbl [compartment u]. 6B07_Kbase.sbml_IEX_cpd00635[u]tr, no gene assigned.
- Inosine [extracellular space] ⇌ Inosine [compartment u]. AS40_Kbase.sbml_IEX_cpd00246[u]tr, no gene assigned.
- Inosine [extracellular space] ⇌ Inosine [compartment u]. 6B07_Kbase.sbml_IEX_cpd00246[u]tr, no gene assigned.
- H2O [extracellular space] ⇌ H2O [compartment u]. AS40_Kbase.sbml_IEX_cpd00001[u]tr, no gene assigned.
- L Glutamate [extracellular space] ⇌ L-Glutamate [compartment u]. AS40_Kbase.sbml_IEX_cpd00023[u]tr, no gene assigned.
- L Glutamate [extracellular space] ⇌ L-Glutamate [compartment u]. 6B07_Kbase.sbml_IEX_cpd00023[u]tr, no gene assigned.
- Na plus [extracellular space] ⇌ Na+ [compartment u]. AS40_Kbase.sbml_IEX_cpd00971[u]tr, no gene assigned.
- Cytidine [extracellular space] ⇌ Cytidine [compartment u]. AS40_Kbase.sbml_IEX_cpd00367[u]tr, no gene assigned.
- Cytidine [extracellular space] ⇌ Cytidine [compartment u]. 6B07_Kbase.sbml_IEX_cpd00367[u]tr, no gene assigned.
- Cu2 plus [extracellular space] ⇌ Cu2+ [compartment u]. AS40_Kbase.sbml_IEX_cpd00058[u]tr, no gene assigned.
- Cu2 plus [extracellular space] ⇌ Cu2+ [compartment u]. 6B07_Kbase.sbml_IEX_cpd00058[u]tr, no gene assigned.
- Thymidine [extracellular space] ⇌ Thymidine [compartment u]. AS40_Kbase.sbml_IEX_cpd00184[u]tr, no gene assigned.
- Thymidine [extracellular space] ⇌ Thymidine [compartment u]. 6B07_Kbase.sbml_IEX_cpd00184[u]tr, no gene assigned.
- Cys Gly [extracellular space] ⇌ Cys-Gly [compartment u]. AS40_Kbase.sbml_IEX_cpd01017[u]tr, no gene assigned.
- NH3 [extracellular space] ⇌ NH3 [compartment u]. AS40_Kbase.sbml_IEX_cpd00013[u]tr, no gene assigned.
- Ni2 plus [extracellular space] ⇌ Ni2+ [compartment u]. AS40_Kbase.sbml_IEX_cpd00244[u]tr, no gene assigned.
- K plus [extracellular space] ⇌ K+ [compartment u]. AS40_Kbase.sbml_IEX_cpd00205[u]tr, no gene assigned.
- Nicotinamide ribonucleotide [extracellular space] ⇌ Nicotinamide ribonucleotide [compartment u]. AS40_Kbase.sbml_IEX_cpd00355[u]tr, no gene assigned.
- Nicotinamide ribonucleotide [extracellular space] ⇌ Nicotinamide ribonucleotide [compartment u]. 6B07_Kbase.sbml_IEX_cpd00355[u]tr, no gene assigned.
- Phosphate [extracellular space] ⇌ Phosphate [compartment u]. AS40_Kbase.sbml_IEX_cpd00009[u]tr, no gene assigned.
- Deoxyadenosine [extracellular space] ⇌ Deoxyadenosine [compartment u]. AS40_Kbase.sbml_IEX_cpd00438[u]tr, no gene assigned.
- Deoxyadenosine [extracellular space] ⇌ Deoxyadenosine [compartment u]. 6B07_Kbase.sbml_IEX_cpd00438[u]tr, no gene assigned.
- Uridine [extracellular space] ⇌ Uridine [compartment u]. AS40_Kbase.sbml_IEX_cpd00249[u]tr, no gene assigned.
- Uridine [extracellular space] ⇌ Uridine [compartment u]. 6B07_Kbase.sbml_IEX_cpd00249[u]tr, no gene assigned.
- Deoxycytidine [extracellular space] ⇌ Deoxycytidine [compartment u]. AS40_Kbase.sbml_IEX_cpd00654[u]tr, no gene assigned.
- Deoxycytidine [extracellular space] ⇌ Deoxycytidine [compartment u]. 6B07_Kbase.sbml_IEX_cpd00654[u]tr, no gene assigned.
- Xylose [extracellular space] ⇌ Xylose [compartment u]. AS40_Kbase.sbml_IEX_cpd00154[u]tr, no gene assigned.
- Xylose [extracellular space] ⇌ Xylose [compartment u]. 6B07_Kbase.sbml_IEX_cpd00154[u]tr, no gene assigned.
- L Alanine [extracellular space] ⇌ L-Alanine [compartment u]. AS40_Kbase.sbml_IEX_cpd00035[u]tr, no gene assigned.
- L Alanine [extracellular space] ⇌ L-Alanine [compartment u]. 6B07_Kbase.sbml_IEX_cpd00035[u]tr, no gene assigned.
- Deoxyguanosine [extracellular space] ⇌ Deoxyguanosine [compartment u]. AS40_Kbase.sbml_IEX_cpd00277[u]tr, no gene assigned.
- Deoxyguanosine [extracellular space] ⇌ Deoxyguanosine [compartment u]. 6B07_Kbase.sbml_IEX_cpd00277[u]tr, no gene assigned.
- Deoxyinosine [extracellular space] ⇌ Deoxyinosine [compartment u]. AS40_Kbase.sbml_IEX_cpd03279[u]tr, no gene assigned.
- Deoxyinosine [extracellular space] ⇌ Deoxyinosine [compartment u]. 6B07_Kbase.sbml_IEX_cpd03279[u]tr, no gene assigned.
- D Alanine [extracellular space] ⇌ D-Alanine [compartment u]. AS40_Kbase.sbml_IEX_cpd00117[u]tr, no gene assigned.
- D Alanine [extracellular space] ⇌ D-Alanine [compartment u]. 6B07_Kbase.sbml_IEX_cpd00117[u]tr, no gene assigned.
- Glycine [extracellular space] ⇌ Glycine [compartment u]. AS40_Kbase.sbml_IEX_cpd00033[u]tr, no gene assigned.
- Glycine [extracellular space] ⇌ Glycine [compartment u]. 6B07_Kbase.sbml_IEX_cpd00033[u]tr, no gene assigned.
- D Galactonate [extracellular space] ⇌ D-Galactonate [compartment u]. AS40_Kbase.sbml_IEX_cpd00653[u]tr, no gene assigned.
- D Galactonate [extracellular space] ⇌ D-Galactonate [compartment u]. 6B07_Kbase.sbml_IEX_cpd00653[u]tr, no gene assigned.
- Mg [extracellular space] ⇌ Mg [compartment u]. AS40_Kbase.sbml_IEX_cpd00254[u]tr, no gene assigned.
- Mg [extracellular space] ⇌ Mg [compartment u]. 6B07_Kbase.sbml_IEX_cpd00254[u]tr, no gene assigned.
- Fe2 plus [extracellular space] ⇌ Fe2+ [compartment u]. AS40_Kbase.sbml_IEX_cpd10515[u]tr, no gene assigned.
- Fe2 plus [extracellular space] ⇌ Fe2+ [compartment u]. 6B07_Kbase.sbml_IEX_cpd10515[u]tr, no gene assigned.
- Zn2 plus [extracellular space] ⇌ Zn2+ [compartment u]. AS40_Kbase.sbml_IEX_cpd00034[u]tr, no gene assigned.
- Zn2 plus [extracellular space] ⇌ Zn2+ [compartment u]. 6B07_Kbase.sbml_IEX_cpd00034[u]tr, no gene assigned.
- fe3 [extracellular space] ⇌ fe3 [compartment u]. AS40_Kbase.sbml_IEX_cpd10516[u]tr, no gene assigned.
- fe3 [extracellular space] ⇌ fe3 [compartment u]. 6B07_Kbase.sbml_IEX_cpd10516[u]tr, no gene assigned.
- BET [extracellular space] ⇌ BET [compartment u]. AS40_Kbase.sbml_IEX_cpd00540[u]tr, no gene assigned.
- Mn2 plus [extracellular space] ⇌ Mn2+ [compartment u]. AS40_Kbase.sbml_IEX_cpd00030[u]tr, no gene assigned.
- Mn2 plus [extracellular space] ⇌ Mn2+ [compartment u]. 6B07_Kbase.sbml_IEX_cpd00030[u]tr, no gene assigned.
- Co2 plus [extracellular space] ⇌ Co2+ [compartment u]. AS40_Kbase.sbml_IEX_cpd00149[u]tr, no gene assigned.
- Co2 plus [extracellular space] ⇌ Co2+ [compartment u]. 6B07_Kbase.sbml_IEX_cpd00149[u]tr, no gene assigned.
- Hg2 plus [extracellular space] ⇌ Hg2+ [compartment u]. AS40_Kbase.sbml_IEX_cpd00531[u]tr, no gene assigned.
- Hg2 plus [extracellular space] ⇌ Hg2+ [compartment u]. 6B07_Kbase.sbml_IEX_cpd00531[u]tr, no gene assigned.
- Nitrate [extracellular space] ⇌ Nitrate [compartment u]. AS40_Kbase.sbml_IEX_cpd00209[u]tr, no gene assigned.
- Nitrate [extracellular space] ⇌ Nitrate [compartment u]. 6B07_Kbase.sbml_IEX_cpd00209[u]tr, no gene assigned.
- L Fucose [extracellular space] ⇌ L-Fucose [compartment u]. AS40_Kbase.sbml_IEX_cpd00751[u]tr, no gene assigned.
- L Fucose [extracellular space] ⇌ L-Fucose [compartment u]. 6B07_Kbase.sbml_IEX_cpd00751[u]tr, no gene assigned.
- Sulfate [extracellular space] ⇌ Sulfate [compartment u]. AS40_Kbase.sbml_IEX_cpd00048[u]tr, no gene assigned.
- Sulfate [extracellular space] ⇌ Sulfate [compartment u]. 6B07_Kbase.sbml_IEX_cpd00048[u]tr, no gene assigned.
- O2 [extracellular space] ⇌ O2 [compartment u]. AS40_Kbase.sbml_IEX_cpd00007[u]tr, no gene assigned.
- Vitamin B12 [extracellular space] ⇌ Vitamin B12 [compartment u]. AS40_Kbase.sbml_IEX_cpd03424[u]tr, no gene assigned.
- Vitamin B12 [extracellular space] ⇌ Vitamin B12 [compartment u]. 6B07_Kbase.sbml_IEX_cpd03424[u]tr, no gene assigned.
- Methanol [extracellular space] ⇌ Methanol [compartment u]. AS40_Kbase.sbml_IEX_cpd00116[u]tr, no gene assigned.
- Methanol [extracellular space] ⇌ Methanol [compartment u]. 6B07_Kbase.sbml_IEX_cpd00116[u]tr, no gene assigned.
- CO2 [extracellular space] ⇌ CO2 [compartment u]. AS40_Kbase.sbml_IEX_cpd00011[u]tr, no gene assigned.
- Calomide [extracellular space] ⇌ Calomide [compartment u]. AS40_Kbase.sbml_IEX_cpd00166[u]tr, no gene assigned.
- Calomide [extracellular space] ⇌ Calomide [compartment u]. 6B07_Kbase.sbml_IEX_cpd00166[u]tr, no gene assigned.
- Ala [extracellular space] ⇌ Ala-Ala [compartment u]. AS40_Kbase.sbml_IEX_cpd00731[u]tr, no gene assigned.
- Enterobactin [extracellular space] ⇌ Enterobactin [compartment u]. AS40_Kbase.sbml_IEX_cpd03453[u]tr, no gene assigned.
- Enterobactin [extracellular space] ⇌ Enterobactin [compartment u]. 6B07_Kbase.sbml_IEX_cpd03453[u]tr, no gene assigned.
- Fe enterochlin [extracellular space] ⇌ Fe-enterochlin [compartment u]. AS40_Kbase.sbml_IEX_cpd03726[u]tr, no gene assigned.
- Fe enterochlin [extracellular space] ⇌ Fe-enterochlin [compartment u]. 6B07_Kbase.sbml_IEX_cpd03726[u]tr, no gene assigned.
- PAN [extracellular space] ⇌ PAN [compartment u]. AS40_Kbase.sbml_IEX_cpd00644[u]tr, no gene assigned.
- PAN [extracellular space] ⇌ PAN [compartment u]. 6B07_Kbase.sbml_IEX_cpd00644[u]tr, no gene assigned.
- L Serine [extracellular space] ⇌ L-Serine [compartment u]. AS40_Kbase.sbml_IEX_cpd00054[u]tr, no gene assigned.
- L Serine [extracellular space] ⇌ L-Serine [compartment u]. 6B07_Kbase.sbml_IEX_cpd00054[u]tr, no gene assigned.
- L Threonine [extracellular space] ⇌ L-Threonine [compartment u]. AS40_Kbase.sbml_IEX_cpd00161[u]tr, no gene assigned.
- L Threonine [extracellular space] ⇌ L-Threonine [compartment u]. 6B07_Kbase.sbml_IEX_cpd00161[u]tr, no gene assigned.
- L Proline [extracellular space] ⇌ L-Proline [compartment u]. AS40_Kbase.sbml_IEX_cpd00129[u]tr, no gene assigned.
- L Proline [extracellular space] ⇌ L-Proline [compartment u]. 6B07_Kbase.sbml_IEX_cpd00129[u]tr, no gene assigned.
- L Cysteine [extracellular space] ⇌ L-Cysteine [compartment u]. AS40_Kbase.sbml_IEX_cpd00084[u]tr, no gene assigned.
- L Cysteine [extracellular space] ⇌ L-Cysteine [compartment u]. 6B07_Kbase.sbml_IEX_cpd00084[u]tr, no gene assigned.
- Putrescine [extracellular space] ⇌ Putrescine [compartment u]. AS40_Kbase.sbml_IEX_cpd00118[u]tr, no gene assigned.
- Putrescine [extracellular space] ⇌ Putrescine [compartment u]. 6B07_Kbase.sbml_IEX_cpd00118[u]tr, no gene assigned.
- L Arginine [extracellular space] ⇌ L-Arginine [compartment u]. AS40_Kbase.sbml_IEX_cpd00051[u]tr, no gene assigned.
- L Arginine [extracellular space] ⇌ L-Arginine [compartment u]. 6B07_Kbase.sbml_IEX_cpd00051[u]tr, no gene assigned.
- L Tyrosine [extracellular space] ⇌ L-Tyrosine [compartment u]. AS40_Kbase.sbml_IEX_cpd00069[u]tr, no gene assigned.
- L Tyrosine [extracellular space] ⇌ L-Tyrosine [compartment u]. 6B07_Kbase.sbml_IEX_cpd00069[u]tr, no gene assigned.
- Thiamin [extracellular space] ⇌ Thiamin [compartment u]. AS40_Kbase.sbml_IEX_cpd00305[u]tr, no gene assigned.
- Thiamin [extracellular space] ⇌ Thiamin [compartment u]. 6B07_Kbase.sbml_IEX_cpd00305[u]tr, no gene assigned.
- L Tryptophan [extracellular space] ⇌ L-Tryptophan [compartment u]. AS40_Kbase.sbml_IEX_cpd00065[u]tr, no gene assigned.
- L Tryptophan [extracellular space] ⇌ L-Tryptophan [compartment u]. 6B07_Kbase.sbml_IEX_cpd00065[u]tr, no gene assigned.
- Pyridoxal [extracellular space] ⇌ Pyridoxal [compartment u]. AS40_Kbase.sbml_IEX_cpd00215[u]tr, no gene assigned.
- Pyridoxal [extracellular space] ⇌ Pyridoxal [compartment u]. 6B07_Kbase.sbml_IEX_cpd00215[u]tr, no gene assigned.
- L Asparagine [extracellular space] ⇌ L-Asparagine [compartment u]. AS40_Kbase.sbml_IEX_cpd00132[u]tr, no gene assigned.
- L Asparagine [extracellular space] ⇌ L-Asparagine [compartment u]. 6B07_Kbase.sbml_IEX_cpd00132[u]tr, no gene assigned.
- L Leucine [extracellular space] ⇌ L-Leucine [compartment u]. AS40_Kbase.sbml_IEX_cpd00107[u]tr, no gene assigned.
- L Leucine [extracellular space] ⇌ L-Leucine [compartment u]. 6B07_Kbase.sbml_IEX_cpd00107[u]tr, no gene assigned.
- L Phenylalanine [extracellular space] ⇌ L-Phenylalanine [compartment u]. AS40_Kbase.sbml_IEX_cpd00066[u]tr, no gene assigned.
- L Phenylalanine [extracellular space] ⇌ L-Phenylalanine [compartment u]. 6B07_Kbase.sbml_IEX_cpd00066[u]tr, no gene assigned.
- L Histidine [extracellular space] ⇌ L-Histidine [compartment u]. AS40_Kbase.sbml_IEX_cpd00119[u]tr, no gene assigned.
- L Histidine [extracellular space] ⇌ L-Histidine [compartment u]. 6B07_Kbase.sbml_IEX_cpd00119[u]tr, no gene assigned.
- Heme [extracellular space] ⇌ Heme [compartment u]. AS40_Kbase.sbml_IEX_cpd00028[u]tr, no gene assigned.
- Heme [extracellular space] ⇌ Heme [compartment u]. 6B07_Kbase.sbml_IEX_cpd00028[u]tr, no gene assigned.
- BIOT [extracellular space] ⇌ BIOT [compartment u]. AS40_Kbase.sbml_IEX_cpd00104[u]tr, no gene assigned.
- BIOT [extracellular space] ⇌ BIOT [compartment u]. 6B07_Kbase.sbml_IEX_cpd00104[u]tr, no gene assigned.
- L Aspartate [extracellular space] ⇌ L-Aspartate [compartment u]. AS40_Kbase.sbml_IEX_cpd00041[u]tr, no gene assigned.
- L Aspartate [extracellular space] ⇌ L-Aspartate [compartment u]. 6B07_Kbase.sbml_IEX_cpd00041[u]tr, no gene assigned.
- L Isoleucine [extracellular space] ⇌ L-Isoleucine [compartment u]. AS40_Kbase.sbml_IEX_cpd00322[u]tr, no gene assigned.
- L Isoleucine [extracellular space] ⇌ L-Isoleucine [compartment u]. 6B07_Kbase.sbml_IEX_cpd00322[u]tr, no gene assigned.
- L Lysine [extracellular space] ⇌ L-Lysine [compartment u]. AS40_Kbase.sbml_IEX_cpd00039[u]tr, no gene assigned.
- L Lysine [extracellular space] ⇌ L-Lysine [compartment u]. 6B07_Kbase.sbml_IEX_cpd00039[u]tr, no gene assigned.
- Folate [extracellular space] ⇌ Folate [compartment u]. AS40_Kbase.sbml_IEX_cpd00393[u]tr, no gene assigned.
- Folate [extracellular space] ⇌ Folate [compartment u]. 6B07_Kbase.sbml_IEX_cpd00393[u]tr, no gene assigned.
- S Adenosyl L methionine [extracellular space] ⇌ S-Adenosyl-L-methionine [compartment u]. AS40_Kbase.sbml_IEX_cpd00017[u]tr, no gene assigned.
- S Adenosyl L methionine [extracellular space] ⇌ S-Adenosyl-L-methionine [compartment u]. 6B07_Kbase.sbml_IEX_cpd00017[u]tr, no gene assigned.
- Spermidine [extracellular space] ⇌ Spermidine [compartment u]. AS40_Kbase.sbml_IEX_cpd00264[u]tr, no gene assigned.
- Spermidine [extracellular space] ⇌ Spermidine [compartment u]. 6B07_Kbase.sbml_IEX_cpd00264[u]tr, no gene assigned.
- Niacin [extracellular space] ⇌ Niacin [compartment u]. AS40_Kbase.sbml_IEX_cpd00218[u]tr, no gene assigned.
- Niacin [extracellular space] ⇌ Niacin [compartment u]. 6B07_Kbase.sbml_IEX_cpd00218[u]tr, no gene assigned.
- L Glutamine [extracellular space] ⇌ L-Glutamine [compartment u]. AS40_Kbase.sbml_IEX_cpd00053[u]tr, no gene assigned.
- L Glutamine [extracellular space] ⇌ L-Glutamine [compartment u]. 6B07_Kbase.sbml_IEX_cpd00053[u]tr, no gene assigned.
- L Valine [extracellular space] ⇌ L-Valine [compartment u]. AS40_Kbase.sbml_IEX_cpd00156[u]tr, no gene assigned.
- L Valine [extracellular space] ⇌ L-Valine [compartment u]. 6B07_Kbase.sbml_IEX_cpd00156[u]tr, no gene assigned.
- L Methionine [extracellular space] ⇌ L-Methionine [compartment u]. AS40_Kbase.sbml_IEX_cpd00060[u]tr, no gene assigned.
- L Methionine [extracellular space] ⇌ L-Methionine [compartment u]. 6B07_Kbase.sbml_IEX_cpd00060[u]tr, no gene assigned.
- Riboflavin [extracellular space] ⇌ Riboflavin [compartment u]. AS40_Kbase.sbml_IEX_cpd00220[u]tr, no gene assigned.
- Riboflavin [extracellular space] ⇌ Riboflavin [compartment u]. 6B07_Kbase.sbml_IEX_cpd00220[u]tr, no gene assigned.
- D Glucose [extracellular space] ⇌ D-Glucose [compartment u]. AS40_Kbase.sbml_IEX_cpd00027[u]tr, no gene assigned.
- D Glucose [extracellular space] ⇌ D-Glucose [compartment u]. 6B07_Kbase.sbml_IEX_cpd00027[u]tr, no gene assigned.
- Acetate [extracellular space] ⇌ Acetate [compartment u]. AS40_Kbase.sbml_IEX_cpd00029[u]tr, no gene assigned.
- 1 2 Diacyl sn glycerol dioctadecanoyl [extracellular space] ⇌ 1,2-Diacyl-sn-glycerol dioctadecanoyl [compartment u]. AS40_Kbase.sbml_IEX_cpd15311[u]tr, no gene assigned.
- 1 2 Diacyl sn glycerol dioctadecanoyl [extracellular space] ⇌ 1,2-Diacyl-sn-glycerol dioctadecanoyl [compartment u]. 6B07_Kbase.sbml_IEX_cpd15311[u]tr, no gene assigned.
- Cl [extracellular space] ⇌ Cl- [compartment u]. AS40_Kbase.sbml_IEX_cpd00099[u]tr, no gene assigned.
- Cl [extracellular space] ⇌ Cl- [compartment u]. 6B07_Kbase.sbml_IEX_cpd00099[u]tr, no gene assigned.
- Ca2 plus [extracellular space] ⇌ Ca2+ [compartment u]. AS40_Kbase.sbml_IEX_cpd00063[u]tr, no gene assigned.
- Ca2 plus [extracellular space] ⇌ Ca2+ [compartment u]. 6B07_Kbase.sbml_IEX_cpd00063[u]tr, no gene assigned.
- H plus [extracellular space] ⇌ H+ [compartment u]. 6B07_Kbase.sbml_IEX_cpd00067[u]tr, no gene assigned.
- PPi [extracellular space] ⇌ PPi [compartment u]. 6B07_Kbase.sbml_IEX_cpd00012[u]tr, no gene assigned.
- H2O [extracellular space] ⇌ H2O [compartment u]. 6B07_Kbase.sbml_IEX_cpd00001[u]tr, no gene assigned.
- GLCN [extracellular space] ⇌ GLCN [compartment u]. 6B07_Kbase.sbml_IEX_cpd00222[u]tr, no gene assigned.
- NH3 [extracellular space] ⇌ NH3 [compartment u]. 6B07_Kbase.sbml_IEX_cpd00013[u]tr, no gene assigned.
- K plus [extracellular space] ⇌ K+ [compartment u]. 6B07_Kbase.sbml_IEX_cpd00205[u]tr, no gene assigned.
- Glycerol [extracellular space] ⇌ Glycerol [compartment u]. 6B07_Kbase.sbml_IEX_cpd00100[u]tr, no gene assigned.
- Phosphate [extracellular space] ⇌ Phosphate [compartment u]. 6B07_Kbase.sbml_IEX_cpd00009[u]tr, no gene assigned.
- Na plus [extracellular space] ⇌ Na+ [compartment u]. 6B07_Kbase.sbml_IEX_cpd00971[u]tr, no gene assigned.
- O2 [extracellular space] ⇌ O2 [compartment u]. 6B07_Kbase.sbml_IEX_cpd00007[u]tr, no gene assigned.
- CO2 [extracellular space] ⇌ CO2 [compartment u]. 6B07_Kbase.sbml_IEX_cpd00011[u]tr, no gene assigned.
- L Lactate [extracellular space] ⇌ L-Lactate [compartment u]. 6B07_Kbase.sbml_IEX_cpd00159[u]tr, no gene assigned.